Phosphotransferase system (PTS) - Lactococcus lactis subsp. lactis CV56
KEGG pathway llt02060
Organism: Lactococcus lactis subsp. lactis CV56 (Prokaryotes > Bacteria > Bacilli > Lactococcus)
Genes are placed on KEGG's reference pathway by orthology. The organism may not use every step.
Class: Environmental Information Processing > Membrane transport

[Interactions and regulation (reference wiring, genes placed by orthology)]
ptsI activates ptsH by phosphorylation.
ptsH activates yedE, scrA, yedF/ptbA, the complex of celB/ptcC/yidB + ptcB + ptcA, mtlF/mtlA and the complex of ptnD + ptnC + ptnAB by phosphorylation.
yedE is linked to D-Glucose 6-phosphate (relation type not given).
The complex of ptnD + ptnC + ptnAB is linked to D-Mannose 6-phosphate (relation type not given).
yedE is linked to Maltose 6'-phosphate/D-Glucose 6-phosphate (relation type not given).
yedF/ptbA is linked to Arbutin 6-phosphate/Salicin 6-phosphate (relation type not given).
scrA is linked to Sucrose 6-phosphate (relation type not given).
yedE is linked to Arbutin 6-phosphate/Salicin 6-phosphate/6-Phospho-beta-D-glucosyl-(1,4)-D-glucose (relation type not given).
yedE is linked to N-Acetylmuramic acid 6-phosphate (relation type not given).
yedE is linked to alpha,alpha'-Trehalose 6-phosphate (relation type not given).
mtlF/mtlA is linked to D-Mannitol 1-phosphate (relation type not given).
The complex of celB/ptcC/yidB + ptcB + ptcA is linked to N,N'-Diacetylchitobiose 6'-phosphate/6-Phospho-beta-D-glucosyl-(1,4)-D-glucose (relation type not given).
ptsH activates fruA by phosphorylation.
D-Glucose is linked to yedE (relation type not given).
D-Mannose is linked to the complex of ptnD + ptnC + ptnAB (relation type not given).
fruB is linked to beta-D-Fructose 1,6-bisphosphate (relation type not given).
Maltose/D-Glucose is linked to yedE (relation type not given).
Sucrose is linked to scrA (relation type not given).
Arbutin/Salicin is linked to yedF/ptbA (relation type not given).
Arbutin/Salicin/Cellobiose is linked to yedE (relation type not given).
alpha,alpha-Trehalose is linked to yedE (relation type not given).
N-Acetylmuramate is linked to yedE (relation type not given).
Mannitol is linked to mtlF/mtlA (relation type not given).
Cellobiose/Chitobiose is linked to the complex of celB/ptcC/yidB + ptcB + ptcA (relation type not given).

[Genes]
ptsI (CVCAS_0104): phosphoenolpyruvate-protein phosphotransferase [K08483; EC 2.7.3.9]
ptsH (CVCAS_0103): phosphocarrier protein HPr [K02784]
yedE (CVCAS_0411): PTS system, beta-glucosides-specific IIA component [K02777; EC 2.7.1.-]
scrA (CVCAS_0602): PTS system sucrose-specific transporter subunit IIABC [K02810; EC 2.7.1.211]
yedF (CVCAS_0412): PTS system, beta-glucosides-specific IIB component [K02757; EC 2.7.1.-]
ptbA (CVCAS_1367): PTS system beta-glucoside-specific transporter subunit IIABC [K02757; EC 2.7.1.-]
mtlF (CVCAS_0025): PTS system, mannitol-specific IIA component [K02798; EC 2.7.1.197]
mtlA (CVCAS_0023): PTS system, mannitol-specific IIBC component [K02800; EC 2.7.1.197]
ptcA (CVCAS_0398): PTS system, cellobiose-specific IIA component [K02759; EC 2.7.1.196, 2.7.1.205]
ptcB (CVCAS_0397): PTS system, cellobiose-specific IIB component [K02760; EC 2.7.1.196, 2.7.1.205]
celB (CVCAS_0152): PTS system, cellobiose-specific IIC component [K02761]
ptcC (CVCAS_0400): PTS system, cellobiose-specific IIC component [K02761]
yidB (CVCAS_0782): PTS system, cellobiose-specific IIC component [K02761]
ptnAB (CVCAS_1616): PTS system, mannose-specific IIA component [K02794; EC 2.7.1.191]
ptnC (CVCAS_1617): PTS system, mannose-specific IIC component [K02795]
ptnD (CVCAS_1618): PTS system, mannose-specific IID component [K02796]
fruA (CVCAS_0925): PTS system, fructose-specific IIA component [K02770; EC 2.7.1.202]
fruB (CVCAS_0924): 1-phosphofructokinase [K00882; EC 2.7.1.56]
